One subsystem of Shewanella_sp_NWS_MAG_00001_testmultiplegenomes (TheMEMOLab/SalmonMicrobialGenomeAtlas_SMGA), a genome-scale metabolic model of an organism or community that the file does not name: 21 reactions and 19 genes.

1. Methyltransferase
   5 Methyltetrahydropteroyltri L glutamate + S-Adenosyl-L-homocysteine + H+ <-> S-Adenosyl-L-methionine + Tetrahydropteroyltri L glutamate  (cytosol)
   Genes: Shewanella_sp._NWS_MAG_00001__testmultiplegenomes.RAST.CDS.3085

2. methionine adenosyltransferase, reversible
   ATP + H2O + L-methionine <-> S-Adenosyl-L-methionine + phosphate + Diphosphate  (cytosol)
   Genes: Shewanella_sp._NWS_MAG_00001__testmultiplegenomes.RAST.CDS.2288

3. Adenosylhomocysteinase
   S-Adenosyl-L-homocysteine + H2O <-> Adenosine + L-homocysteine  (cytosol)

4. 5-MethyltetrahydrofolateL-homocysteine S-methyltransferase
   5-Methyltetrahydrofolate + L-homocysteine <-> H+ + L-methionine + 5,6,7,8-Tetrahydrofolate  (cytosol)
   Genes: Shewanella_sp._NWS_MAG_00001__testmultiplegenomes.RAST.CDS.1660

5. methionine g lyase, EC 4.4.1.11
   H2O + L-methionine -> 2-Oxobutanoate + Methanethiol + Ammonium  (cytosol)
   Genes: Shewanella_sp._NWS_MAG_00001__testmultiplegenomes.RAST.CDS.2017

6. O-succinylhomoserine lyase (elimination), reversible, EC 2.5.1.48, 4.2.99.9, 4.3.1
   H2O + O-Succinyl-L-homoserine <-> 2-Oxobutanoate + H+ + Ammonium + Succinate  (cytosol)
   Genes: Shewanella_sp._NWS_MAG_00001__testmultiplegenomes.RAST.CDS.290

7. O-succinylhomoserine lyase reversible
   L-cysteine + O-Succinyl-L-homoserine <-> L-cystathionine + H+ + Succinate  (cytosol)
   Genes: Shewanella_sp._NWS_MAG_00001__testmultiplegenomes.RAST.CDS.290

8. cystathionine b-lyase, EC 4.4.1.8
   L-cystathionine + H2O -> L-homocysteine + Ammonium + Pyruvate  (cytosol)
   Genes: Shewanella_sp._NWS_MAG_00001__testmultiplegenomes.RAST.CDS.337

9. 5 methyltetrahydropteroyltriglutamate homocysteine S methyltransferase
   5 Methyltetrahydropteroyltri L glutamate + L-homocysteine -> L-methionine + Tetrahydropteroyltri L glutamate  (cytosol)
   Genes: Shewanella_sp._NWS_MAG_00001__testmultiplegenomes.RAST.CDS.3085

10. L-methionine-S-oxide reductase, reversible
   L-Methionine Sulfoxide + Reduced thioredoxin <-> H2O + L-methionine + Oxidized thioredoxin  (cytosol)
   Genes: Shewanella_sp._NWS_MAG_00001__testmultiplegenomes.RAST.CDS.2943

11. cysteine synthase (Thiosulfate)
   O-Acetyl-L-serine + Reduced thioredoxin + thiosulfate(2-) <-> Acetate + L-cysteine + H+ + Sulfite + Oxidized thioredoxin  (cytosol)
   Genes: Shewanella_sp._NWS_MAG_00001__testmultiplegenomes.RAST.CDS.3372

12. Cysteine Transaminase, EC 2.6.1.1, 2.6.1.3
   2-Oxoglutarate + L-cysteine <-> L-glutamate + 3-mercaptopyruvate  (cytosol)
   Genes: Shewanella_sp._NWS_MAG_00001__testmultiplegenomes.RAST.CDS.2975 or Shewanella_sp._NWS_MAG_00001__testmultiplegenomes.RAST.CDS.486

13. O-Acetyl-L-homoserine succinate-lyase (adding cysteine), EC 2.5.1.48
   O-Acetyl-L-homoserine + L-cysteine -> Acetate + L-cystathionine + H+  (cytosol)
   Genes: Shewanella_sp._NWS_MAG_00001__testmultiplegenomes.RAST.CDS.290

14. S-adenosylhomocysteine nucleosidase reversible, EC 3.2.2.9
   S-Adenosyl-L-homocysteine + H2O <-> Adenine + S-Ribosyl-L-homocysteine  (cytosol)
   Genes: Shewanella_sp._NWS_MAG_00001__testmultiplegenomes.RAST.CDS.831

15. S-ribosylhomocysteine cleavage enzyme, EC 4.4.1.21
   S-Ribosyl-L-homocysteine -> 4,5-dihydroxy-2,3-pentanedione + L-homocysteine  (cytosol)
   Genes: Shewanella_sp._NWS_MAG_00001__testmultiplegenomes.RAST.CDS.3118

16. homoserine O-succinyltransferase, EC 2.3.1.46
   L-homoserine + Succinyl-CoA -> CoA + O-Succinyl-L-homoserine  (cytosol)
   Genes: Shewanella_sp._NWS_MAG_00001__testmultiplegenomes.RAST.CDS.2214

17. O-succinylhomoserine lyase (H2S), irreversible, EC 2.5.1.-, 2.5.1.48
   Hydrogen sulfide + O-Succinyl-L-homoserine -> H+ + L-homocysteine + Succinate  (cytosol)
   Genes: Shewanella_sp._NWS_MAG_00001__testmultiplegenomes.RAST.CDS.290

18. RE3009C
   Phosphoadenosine phosphosulfate + Reduced thioredoxin -> 2 H+ + adenosine 3,5-bismonophosphate(4-) + Sulfite + Oxidized thioredoxin  (cytosol)
   Genes: (Shewanella_sp._NWS_MAG_00001__testmultiplegenomes.RAST.CDS.995 or Shewanella_sp._NWS_MAG_00001__testmultiplegenomes.RAST.CDS.2765) or Shewanella_sp._NWS_MAG_00001__testmultiplegenomes.RAST.CDS.1876

19. Serine acetyltransferase (EC 2.3.1.30)
   Acetyl-CoA + L-serine -> O-Acetyl-L-serine + CoA  (cytosol)
   Genes: Shewanella_sp._NWS_MAG_00001__testmultiplegenomes.RAST.CDS.1213

20. cysteine synthase, EC 2.5.1.47, 2.5.1.65
   O-Acetyl-L-serine + Hydrogen sulfide -> Acetate + L-cysteine + H+  (cytosol)
   Genes: Shewanella_sp._NWS_MAG_00001__testmultiplegenomes.RAST.CDS.3372

21. L-Serine Ammonia-Lyase Ec:4.3.1.17
   L-serine -> Ammonium + Pyruvate  (cytosol)
   Genes: (Shewanella_sp._NWS_MAG_00001__testmultiplegenomes.RAST.CDS.1116 and Shewanella_sp._NWS_MAG_00001__testmultiplegenomes.RAST.CDS.1116) or Shewanella_sp._NWS_MAG_00001__testmultiplegenomes.RAST.CDS.2016

Genes: Shewanella_sp._NWS_MAG_00001__testmultiplegenomes.RAST.CDS.3085, Shewanella_sp._NWS_MAG_00001__testmultiplegenomes.RAST.CDS.831, Shewanella_sp._NWS_MAG_00001__testmultiplegenomes.RAST.CDS.3372, Shewanella_sp._NWS_MAG_00001__testmultiplegenomes.RAST.CDS.2975, Shewanella_sp._NWS_MAG_00001__testmultiplegenomes.RAST.CDS.486, Shewanella_sp._NWS_MAG_00001__testmultiplegenomes.RAST.CDS.337, Shewanella_sp._NWS_MAG_00001__testmultiplegenomes.RAST.CDS.2214, Shewanella_sp._NWS_MAG_00001__testmultiplegenomes.RAST.CDS.2288, Shewanella_sp._NWS_MAG_00001__testmultiplegenomes.RAST.CDS.290, Shewanella_sp._NWS_MAG_00001__testmultiplegenomes.RAST.CDS.2017, Shewanella_sp._NWS_MAG_00001__testmultiplegenomes.RAST.CDS.2943, Shewanella_sp._NWS_MAG_00001__testmultiplegenomes.RAST.CDS.1660, Shewanella_sp._NWS_MAG_00001__testmultiplegenomes.RAST.CDS.995, Shewanella_sp._NWS_MAG_00001__testmultiplegenomes.RAST.CDS.2765, Shewanella_sp._NWS_MAG_00001__testmultiplegenomes.RAST.CDS.1876, Shewanella_sp._NWS_MAG_00001__testmultiplegenomes.RAST.CDS.3118, Shewanella_sp._NWS_MAG_00001__testmultiplegenomes.RAST.CDS.1213, Shewanella_sp._NWS_MAG_00001__testmultiplegenomes.RAST.CDS.1116, Shewanella_sp._NWS_MAG_00001__testmultiplegenomes.RAST.CDS.2016

Subsystem: Methionine and cysteine metabolism